GCF_964084875.1_Leuconostoc_carnosum_A1b-VegA_protein_gapfilled_noO2_appliedMedium (Shinzen31/models_gapfilled): Nitrogen metabolism
Organism: an organism or community that the file does not name
3 reactions and 1 gene.
The model file names no subsystems; reactions are grouped by the subsystem or pathway that their identifiers have in BiGG, VMH, KEGG or MetaCyc, so a group may be only a fragment of its pathway.

reaction | equation | compartment | EC | gene rule | PMID
carbamate hydro-lyase | Carbamate + 2 H+ => CO2 + NH3 | cytosol | 3.5.1.110, 4.2.1.104 | - | -
Nitrile aminohydrolase | 2 H2O + R-CN <=> NH3 + Carboxylic acid | cytosol | 3.5.5.1, 3.5.5.2, 3.5.5.5 | - | -
carbonate hydro-lyase (carbon-dioxide-forming) | H+ + H2CO3 <=> H2O + CO2 | cytosol | 4.2.1.1 | WP_014973650.1 | -